L-leucine biosynthesis in an organism or community that the file does not name
Subsystem of E_rectale_ATCC33656 (cumbof/muODE), a genome-scale metabolic model of an organism or community that the file does not name. It holds 11 reactions and 5 genes.

reaction | equation | compartment | EC | gene rule | PMID
rxn00735_c0: (2R,3S)-3-methylmalate:NAD+ oxidoreductase | NAD + D-erythro-3-Methylmalate -> CO2 + NADH + 2-Oxobutyrate | cytosol | 1.1.1.85 | NC_012781_1_1656 | -
rxn00806_c0: L-Leucine:2-oxoglutarate aminotransferase | 2-Oxoglutarate + L-Leucine <-> L-Glutamate + 4MOP | cytosol | 2.6.1.42 | NC_012781_1_2104 | -
rxn00903_c0: L-Valine:2-oxoglutarate aminotransferase | 2-Oxoglutarate + L-Valine <-> L-Glutamate + 3-Methyl-2-oxobutanoate | cytosol | 2.6.1.42 | NC_012781_1_2104 | -
rxn01575_c0: L-Isoleucine:2-oxoglutarate aminotransferase | 2-Oxoglutarate + L-Isoleucine <-> L-Glutamate + 3MOP | cytosol | 2.6.1.42 | NC_012781_1_2104 | -
rxn00902_c0: acetyl-CoA:3-methyl-2-oxobutanoate C-acetyltransferase (thioester-hydrolysing, carboxymethyl-forming) | H2O + Acetyl-CoA + 3-Methyl-2-oxobutanoate -> H+ + CoA + 2-Isopropylmalate | cytosol | 2.3.3.13 | NC_012781_1_2063 | -
rxn02789_c0: 2-Isopropylmalate hydro-lyase | 2-Isopropylmalate <-> H2O + 2-Isopropylmaleate | cytosol | 4.2.1.33 | NC_012781_1_1762 and NC_012781_1_1763 | -
rxn02811_c0: 3-Isopropylmalate hydro-lyase | 3-Isopropylmalate <-> H2O + 2-Isopropylmaleate | cytosol | 4.2.1.33 | NC_012781_1_1762 and NC_012781_1_1763 | -
rxn12193_c0: 3-isopropylmalate dehydratase | 2-Isopropylmalate <-> 3-Isopropylmalate | cytosol | 4.2.1.33 | NC_012781_1_1762 and NC_012781_1_1763 | -
rxn03062_c0: 3-Isopropylmalate:NAD+ oxidoreductase | NAD + 3-Isopropylmalate <-> H+ + NADH + 2-isopropyl-3-oxosuccinate | cytosol | 1.1.1.85 | NC_012781_1_1656 | -
rxn01208_c0: 2-Oxo-4-methyl-3-carboxypentanoate decarboxylation | H+ + 2-isopropyl-3-oxosuccinate -> CO2 + 4MOP | cytosol | 1.1.1.85 | - | -
rxn11245_c0: 3-isopropylmalate dehydrogenase | NAD + 3-Isopropylmalate -> CO2 + NADH + 4MOP | cytosol | 1.1.1.85 | NC_012781_1_1656 | -

Genes: NC_012781_1_1656, NC_012781_1_2104, NC_012781_1_2063, NC_012781_1_1762, NC_012781_1_1763